Cardiolipin Biosynthesis CL(16:0/20:5(5Z,8Z,11Z,14Z,17Z)/22:5(7Z,10Z,13Z,16Z,19Z)/16:1(9Z)) (SMP0207717)

Organism: Homo sapiens
Category: Metabolic

Description
Cardiolipin (CL) is an important component of the inner mitochondrial membrane where it constitutes about 20% of the total lipid composition. It is essential for the optimal function of numerous enzymes that are involved in mitochondrial energy metabolism (Wikipedia). Cardiolipin biosynthesis occurs mainly in the mitochondria, but there also exists an alternative synthesis route for CDP-diacylglycerol that takes place in the endoplasmic reticulum. This second route may supplement this pathway. All membrane-localized enzymes are coloured dark green in the image. First, dihydroxyacetone phosphate (or glycerone phosphate) from glycolysis is used by the cytosolic enzyme glycerol-3-phosphate dehydrogenase [NAD(+)] to synthesize sn-glycerol 3-phosphate. Second, the mitochondrial outer membrane enzyme glycerol-3-phosphate acyltransferase esterifies an acyl-group to the sn-1 position of sn-glycerol 3-phosphate to form 1-acyl-sn-glycerol 3-phosphate (lysophosphatidic acid or LPA). Third, the enzyme 1-acyl-sn-glycerol-3-phosphate acyltransferase converts LPA into phosphatidic acid (PA or 1,2-diacyl-sn-glycerol 3-phosphate) by esterifying an acyl-group to the sn-2 position of the glycerol backbone. PA is then transferred to the inner mitochondrial membrane to continue cardiolipin synthesis. Fourth, magnesium-dependent phosphatidate cytidylyltransferase catalyzes the conversion of PA into CDP-diacylglycerol. Fifth, CDP-diacylglycerol--glycerol-3-phosphate 3-phosphatidyltransferase synthesizes phosphatidylglycerophosphate (PGP). Sixth, phosphatidylglycerophosphatase and protein-tyrosine phosphatase dephosphorylates PGP to form phosphatidylglycerol (PG). Last, cardiolipin synthase catalyzes the synthesis of cardiolipin by transferring a phosphatidyl group from a second CDP-diacylglycerol to PG. It requires a divalent metal cation cofactor.

Reactions among these elements
1. Dihydroxyacetone phosphate + NADH => Glycerol 3-phosphate + NAD; enzyme: Glycerol-3-phosphate dehydrogenase [NAD(+)], cytoplasmic (GPD1)
2. CDP-DG(16:0/20:5(5Z,8Z,11Z,14Z,17Z)) + Glycerol 3-phosphate => PGP(16:0/20:5(5Z,8Z,11Z,14Z,17Z)) + Cytidine monophosphate; enzyme: CDP-diacylglycerol--glycerol-3-phosphate 3-phosphatidyltransferase, mitochondrial
3. LysoPA(16:0/0:0) + Eicosapentaenoyl-CoA => Coenzyme A + PA(16:0/20:5(5Z,8Z,11Z,14Z,17Z)); enzyme: 1-Acyl-sn-glycerol-3-phosphate acyltransferase epsilon

Proteins
Glycerol-3-phosphate dehydrogenase [NAD(+)], cytoplasmic (GPD1, P21695); 1-Acyl-sn-glycerol-3-phosphate acyltransferase epsilon (AGPAT5, Q9NUQ2); Phosphatidate cytidylyltransferase 2 (CDS2, O95674); CDP-diacylglycerol--glycerol-3-phosphate 3-phosphatidyltransferase, mitochondrial (PGS1, Q32NB8); Phosphatidylglycerophosphatase and protein-tyrosine phosphatase 1 (PTPMT1, Q8WUK0); Cardiolipin synthase (CRLS1, Q9UJA2); Glycerol-3-phosphate acyltransferase

Genes in the diagram
GPAM

Metabolites
CDP-DG(16:0/20:5(5Z,8Z,11Z,14Z,17Z)); CDP-DG(22:5(7Z,10Z,13Z,16Z,19Z)/16:1(9Z)); Coenzyme A; Cytidine monophosphate; Cytidine triphosphate; Dihydroxyacetone phosphate; Eicosapentaenoyl-CoA; Glycerol 3-phosphate; Hydrogen Ion; LysoPA(16:0/0:0); NAD; NADH; PA(16:0/20:5(5Z,8Z,11Z,14Z,17Z)); PG(16:0/16:0); PGP(16:0/20:5(5Z,8Z,11Z,14Z,17Z)); Phosphate; Pyrophosphate; Water

References
PMID 16678169, PMID 21173190, PMID 22409430, PMID 18238778, PMID 24549054, PMID 7772607, PMID 14702039, PMID 17974005